GCA_009680455.1 (dienerlab/2026_strain_course): formaldehyde assimilation II (assimilatory RuMP Cycle)
Organism: an organism or community that the file does not name
34 reactions and 6 genes.

reaction | equation | compartment | EC | gene rule | PMID
rxn01870_c0: D-Fructose 1-phosphate D-glyceraldehyde-3-phosphate-lyase | D-fructose-1-phosphate <-> Glycerone-phosphate + D-Glyceraldehyde | cytosol | 4.1.2.13 | WKRD01000008_1_139 | -
rxn00786_c0: D-fructose-1,6-bisphosphate D-glyceraldehyde-3-phosphate-lyase (glycerone-phosphate-forming) | D-fructose-1,6-bisphosphate <-> Glycerone-phosphate + Glyceraldehyde3-phosphate | cytosol | 4.1.2.13 | WKRD01000008_1_139 | -
rxn01334_c0: Sedoheptulose 1,7-bisphosphate D-glyceraldehyde-3-phosphate-lyase | Sedoheptulose 1,7-bisphosphate <-> Glycerone-phosphate + D-Erythrose4-phosphate | cytosol | 4.1.2.13 | WKRD01000008_1_139 | -
rxn15116_c0: beta-D-fructose-1,6-bisphosphate D-glyceraldehyde-3-phosphate-lyase (glycerone-phosphate-forming) | 1,6-di-O-phosphonato-beta-D-fructofuranose <-> Glycerone-phosphate + Glyceraldehyde3-phosphate | cytosol | 4.1.2.13 | WKRD01000008_1_139 | -
rxn00785_c0: D-Fructose 6-phosphate:D-glyceraldehyde-3-phosphate glycolaldehyde transferase | D-fructose-6-phosphate + Glyceraldehyde3-phosphate <-> D-Xylulose5-phosphate + D-Erythrose4-phosphate | cytosol | 2.2.1.1 | WKRD01000002_1_334 | -
rxn01116_c0: D-Ribulose-5-phosphate 3-epimerase | D-Ribulose5-phosphate <-> D-Xylulose5-phosphate | cytosol | 5.1.3.1 | WKRD01000002_1_130 | -
rxn01200_c0: Sedoheptulose-7-phosphate:D-glyceraldehyde-3-phosphate glycolaldehyde transferase | Glyceraldehyde3-phosphate + Sedoheptulose7-phosphate <-> ribose-5-phosphate + D-Xylulose5-phosphate | cytosol | 2.2.1.1 | WKRD01000002_1_334 | -
rxn00777_c0: D-ribose-5-phosphate aldose-ketose-isomerase | ribose-5-phosphate <-> D-Ribulose5-phosphate | cytosol | 5.3.1.6 | - | -
rxn15114_c0: D-ribose-5-phosphate aldose-ketose-isomerase | alpha-D-Ribose 5-phosphate <-> D-Ribulose5-phosphate | cytosol | 5.3.1.6 | - | -
rxn04443_c0: sedoheptulose-7-phosphate:D-glyceraldehyde-3-phosphate glycolaldehydetransferase | ribose-5-phosphate + Aminofructose 6-phosphate <-> Sedoheptulose7-phosphate + Iminoerythrose 4-phosphate | cytosol | 2.2.1.1 | WKRD01000002_1_334 | -
rxn01333_c0: sedoheptulose-7-phosphate:D-glyceraldehyde-3-phosphate glyceronetransferase | Glyceraldehyde3-phosphate + Sedoheptulose7-phosphate <-> D-fructose-6-phosphate + D-Erythrose4-phosphate | cytosol | 2.2.1.2 | WKRD01000010_1_29 | -
rxn00545_c0: ATP:D-fructose-6-phosphate 1-phosphotransferase | ATP + D-fructose-6-phosphate -> H+ + ADP + D-fructose-1,6-bisphosphate | cytosol | 2.7.1.11 | WKRD01000006_1_58 or WKRD01000012_1_9 | -
rxn00554_c0: CTP:D-fructose-6-phosphate 1-phosphotransferase | CTP + D-fructose-6-phosphate -> H+ + CDP + D-fructose-1,6-bisphosphate | cytosol | 2.7.1.11 | WKRD01000006_1_58 or WKRD01000012_1_9 | -
rxn00556_c0: UTP:D-fructose-6-phosphate 1-phosphotransferase | UTP + D-fructose-6-phosphate -> H+ + UDP + D-fructose-1,6-bisphosphate | cytosol | 2.7.1.11 | WKRD01000006_1_58 or WKRD01000012_1_9 | -
rxn00557_c0: ITP:D-fructose-6-phosphate 1-phosphotransferase | ITP + D-fructose-6-phosphate -> H+ + IDP + D-fructose-1,6-bisphosphate | cytosol | 2.7.1.11 | WKRD01000006_1_58 or WKRD01000012_1_9 | -
rxn15271_c0: beta-D-Fructose 6-phosphate:D-glyceraldehyde-3-phosphate glycolaldehyde transferase | Glyceraldehyde3-phosphate + 6-O-phosphonato-beta-D-fructofuranose <-> D-Xylulose5-phosphate + D-Erythrose4-phosphate | cytosol | 2.2.1.1 | WKRD01000002_1_334 | -
rxn04676_c0: D-xylulose-5-phosphate:thiamin diphosphate glycolaldehydetransferase | TPP + D-Xylulose5-phosphate <-> Glyceraldehyde3-phosphate + 2-(1,2-Dihydroxyethyl)-TPP | cytosol | 2.2.1.1 | WKRD01000002_1_334 | -
rxn15228_c0: Sedoheptulose-7-phosphate:D-glyceraldehyde-3-phosphate glycolaldehyde transferase | Glyceraldehyde3-phosphate + Sedoheptulose7-phosphate <-> D-Xylulose5-phosphate + alpha-D-Ribose 5-phosphate | cytosol | 2.2.1.1 | WKRD01000002_1_334 | -
rxn15630_c0: sedoheptulose-7-phosphate:D-glyceraldehyde-3-phosphate glycolaldehydetransferase | Aminofructose 6-phosphate + alpha-D-Ribose 5-phosphate <-> Sedoheptulose7-phosphate + Iminoerythrose 4-phosphate | cytosol | 2.2.1.1 | WKRD01000002_1_334 | -
rxn01343_c0: ATP:Sedoheptulose 7-phosphate 1-phosphotransferase | ATP + Sedoheptulose7-phosphate -> H+ + ADP + Sedoheptulose 1,7-bisphosphate | cytosol | 2.7.1.11 | WKRD01000006_1_58 or WKRD01000012_1_9 | -
rxn01346_c0: CTP:Sedoheptulose 7-phosphate 1-phosphotransferase | CTP + Sedoheptulose7-phosphate -> H+ + CDP + Sedoheptulose 1,7-bisphosphate | cytosol | 2.7.1.11 | WKRD01000006_1_58 or WKRD01000012_1_9 | -
rxn01347_c0: UTP:Sedoheptulose 7-phosphate 1-phosphotransferase | UTP + Sedoheptulose7-phosphate -> H+ + UDP + Sedoheptulose 1,7-bisphosphate | cytosol | 2.7.1.11 | WKRD01000006_1_58 or WKRD01000012_1_9 | -
rxn01348_c0: ITP:Sedoheptulose 7-phosphate 1-phosphotransferase | ITP + Sedoheptulose7-phosphate -> H+ + IDP + Sedoheptulose 1,7-bisphosphate | cytosol | 2.7.1.11 | WKRD01000006_1_58 or WKRD01000012_1_9 | -
rxn04678_c0: D-Sedoheptulose-7-phosphate:thiamin diphosphate glycolaldehydetransferase | TPP + Sedoheptulose7-phosphate <-> ribose-5-phosphate + 2-(1,2-Dihydroxyethyl)-TPP | cytosol | 2.2.1.1 | WKRD01000002_1_334 | -
rxn15640_c0: D-Sedoheptulose-7-phosphate:thiamin diphosphate glycolaldehydetransferase | TPP + Sedoheptulose7-phosphate <-> 2-(1,2-Dihydroxyethyl)-TPP + alpha-D-Ribose 5-phosphate | cytosol | 2.2.1.1 | WKRD01000002_1_334 | -
rxn02314_c0: ATP:D-tagatose-6-phosphate 1-phosphotransferase | ATP + D-Tagatose 6-phosphate -> H+ + ADP + D-Tagatose 1,6-biphosphate | cytosol | 2.7.1.11 | WKRD01000006_1_58 or WKRD01000012_1_9 | -
rxn02315_c0: CTP:D-Tagatose 6-phosphate 1-phosphotransferase | CTP + D-Tagatose 6-phosphate -> H+ + CDP + D-Tagatose 1,6-biphosphate | cytosol | 2.7.1.11 | WKRD01000006_1_58 or WKRD01000012_1_9 | -
rxn02316_c0: UTP:D-Tagatose 6-phosphate 1-phosphotransferase | UTP + D-Tagatose 6-phosphate -> H+ + UDP + D-Tagatose 1,6-biphosphate | cytosol | 2.7.1.11 | WKRD01000006_1_58 or WKRD01000012_1_9 | -
rxn02317_c0: ITP:D-Tagatose 6-phosphate 1-phosphotransferase | ITP + D-Tagatose 6-phosphate -> H+ + IDP + D-Tagatose 1,6-biphosphate | cytosol | 2.7.1.11 | WKRD01000006_1_58 or WKRD01000012_1_9 | -
rxn15063_c0: CTP:D-fructose-6-phosphate 1-phosphotransferase | CTP + 6-O-phosphonato-beta-D-fructofuranose -> H+ + CDP + 1,6-di-O-phosphonato-beta-D-fructofuranose | cytosol | 2.7.1.11 | WKRD01000006_1_58 or WKRD01000012_1_9 | -
rxn15065_c0: UTP:D-fructose-6-phosphate 1-phosphotransferase | UTP + 6-O-phosphonato-beta-D-fructofuranose -> H+ + UDP + 1,6-di-O-phosphonato-beta-D-fructofuranose | cytosol | 2.7.1.11 | WKRD01000006_1_58 or WKRD01000012_1_9 | -
rxn15066_c0: ITP:D-fructose-6-phosphate 1-phosphotransferase | ITP + 6-O-phosphonato-beta-D-fructofuranose -> H+ + IDP + 1,6-di-O-phosphonato-beta-D-fructofuranose | cytosol | 2.7.1.11 | WKRD01000006_1_58 or WKRD01000012_1_9 | -
rxn15493_c0: ATP:D-fructose-6-phosphate 1-phosphotransferase | ATP + 6-O-phosphonato-beta-D-fructofuranose -> H+ + ADP + 1,6-di-O-phosphonato-beta-D-fructofuranose | cytosol | 2.7.1.11 | WKRD01000006_1_58 or WKRD01000012_1_9 | -
rxn33862_c0: Ribulose Phosphate 3 Epimerase | L-ribulose-5-phosphate <-> L-Xylulose 5-phosphate | cytosol | 5.1.3.1 | WKRD01000002_1_130 | -

Genes: WKRD01000006_1_58, WKRD01000012_1_9, WKRD01000002_1_334, WKRD01000008_1_139, WKRD01000002_1_130, WKRD01000010_1_29